Desulfovibrio sp. 3_1_syn3 (cgj-tang/MAMBO_MCMC_run): Glycine, serine, alanine, and threonine metabolism
Organism: Desulfovibrio sp.
4 reactions and 4 genes.
The model file names no subsystems; reactions are grouped by the subsystem or pathway that their identifiers have in BiGG, VMH, KEGG or MetaCyc, so a group may be only a fragment of its pathway.

1. aminopropanol dehydrogenase, EC 1.1.1.75
   ammonioacetone + H+ + NADH -> 1-Aminopropan-2-ol + NAD+  (cytosol)

2. aspartate kinase, irreversible
   L-aspartate(1-) + ATP -> 4-Phospho-L-aspartate + ADP  (cytosol)
   Genes: 457398.5.peg.1309 [g119]

3. homoserine dehydrogenase (NADH), EC 1.1.1.3
   L-homoserine + NAD+ <-> L-Aspartate 4-semialdehyde + H+ + NADH  (cytosol)
   Genes: 457398.5.peg.813 [g341]

4. 3-Phospho-D-glycerateNAD+ 2-oxidoreductase, EC 1.1.1.95
   3-Phospho-D-glycerate + NAD+ <-> 3-phosphonatooxypyruvate(3-) + H+ + NADH  (cytosol)
   Genes: 457398.5.peg.2868 [g464] or 457398.5.peg.303 [g465]